Terpenoid backbone biosynthesis in Limosilactobacillus fermentum
Subsystem of Lactobacillus fermentum strain 90 TC-4 (Tjmoutinho/Lactobacillus), a genome-scale metabolic model of Limosilactobacillus fermentum. It holds 9 reactions and 8 genes.
The model file names no subsystems; reactions are grouped by the subsystem or pathway that their identifiers have in BiGG, VMH, KEGG or MetaCyc, so a group may be only a fragment of its pathway.

reaction | equation | compartment | EC | gene rule | PMID
ATP:(R)-mevalonate 5-phosphotransferase | ATP + Mevalonic acid <-> ADP + H+ + 5-phosphomevalonate | cytosol | 2.7.1.36 | 1613__SBML_DOT*SBML_DOT__peg_._1107 or 1613__SBML_DOT*SBML_DOT__peg_._789 | -
ATP:(R)-5-phosphomevalonate phosphotransferase | ATP + H+ + 5-phosphomevalonate <-> ADP + 5-diphosphomevalonate | cytosol | 2.7.4.2 | 1613__SBML_DOT*SBML_DOT__peg_._1105 | -
ATP:(R)-5-diphosphomevalonate carboxy-lyase (adding ATP; isopentenyl-diphosphate-forming) | ATP + 5-diphosphomevalonate -> ADP + Phosphate + CO2 + Isopentenyldiphosphate | cytosol | 4.1.1.33 | 1613__SBML_DOT*SBML_DOT__peg_._1106 | -
Isopentenyl-diphosphate delta3-delta2-isomerase | Isopentenyldiphosphate <-> DMAPP | cytosol | 5.3.3.2 | 1613__SBML_DOT*SBML_DOT__peg_._1104 | -
Dimethylallyl-diphosphate:isopentenyl-diphosphate | Isopentenyldiphosphate + DMAPP -> PPi + H+ + Geranyldiphosphate | cytosol | 2.5.1.1 | 1613__SBML_DOT*SBML_DOT__peg_._1390 | -
Geranyl-diphosphate:isopentenyl-diphosphate geranyltrans-transferase | Isopentenyldiphosphate + Geranyldiphosphate -> PPi + H+ + Farnesyldiphosphate | cytosol | 2.5.1.10 | 1613__SBML_DOT*SBML_DOT__peg_._1390 or 1613__SBML_DOT*SBML_DOT__peg_._1390 | -
Undecaprenyl diphosphate synthase | 8 Isopentenyldiphosphate + Farnesyldiphosphate <-> 8 PPi + 8 H+ + Bactoprenyl diphosphate | cytosol | 2.5.1.31 | 1613__SBML_DOT*SBML_DOT__peg_._1315 | -
(2E,6E)-farnesyl-diphosphate:isopentenyl-diphosphate farnesyltranstransferase (adding 3 isopentenyl units) | 3 Isopentenyldiphosphate + Farnesyldiphosphate -> 3 PPi + 3 H+ + all-trans-Hexaprenyl diphosphate | cytosol | 2.5.1.83 | - | -
(R)-Mevalonate:NAD+ oxidoreductase (CoA-acetylating) | 2 NAD + CoA + Mevalonic acid <-> 2 NADH + 2 H+ + HMG-CoA | cytosol | 1.1.1.88 | 1613__SBML_DOT*SBML_DOT__peg_._699 | -

Genes: 1613__SBML_DOT*SBML_DOT__peg_._1104, 1613__SBML_DOT*SBML_DOT__peg_._1106, 1613__SBML_DOT*SBML_DOT__peg_._1107, 1613__SBML_DOT*SBML_DOT__peg_._789, 1613__SBML_DOT*SBML_DOT__peg_._699, 1613__SBML_DOT*SBML_DOT__peg_._1390, 1613__SBML_DOT*SBML_DOT__peg_._1105, 1613__SBML_DOT*SBML_DOT__peg_._1315